One subsystem of ecoli_k12-draft (kshitijtandon/fisabio-gapseq-workshop), a genome-scale metabolic model of an organism or community that the file does not name: 4 reactions and 1 gene.

1. cis-1,2-dihydrobenzene-1,2-diol:NAD+ oxidoreductase, EC 1.3.1.19
   NAD + 3,4,6-Trichloro-cis-1,2-dihydroxycyclohexa-3,5-diene → H+ + NADH + 3,4,6-Trichlorocatechol  (cytosol)
   Genes: NP_417036.1

2. cis-1,2-dihydrobenzene-1,2-diol:NAD+ oxidoreductase, EC 1.3.1.19
   NAD + 3-Chloro-cis-1,2-dihydroxycyclohexa-3,5-diene ⇌ H+ + NADH + 3-Chlorocatechol  (cytosol)
   Genes: NP_417036.1

3. RXN-9854, EC 1.3.1.119
   NAD + (1R,2S)-3,5-dichlorocyclohexa-3,5-diene-1,2-diol → H+ + NADH + 3,5-Dichlorocatechol  (cytosol)
   Genes: NP_417036.1

4. RXN-9879, EC 1.3.1.119
   NAD + (1R,2S)-3,4-dichlorocyclohexa-3,5-diene-1,2-diol → H+ + NADH + 3,4-dichlorocatechol  (cytosol)
   Genes: NP_417036.1

Subsystem: 1,2-dichlorobenzene degradation